galactolipid synthesis, eukaryotic pathway in Arabidopsis thaliana
Subsystem of Model Exported from COBRA Toolbox (emilpaulitz/PCM), a genome-scale metabolic model of Arabidopsis thaliana. It holds 6 reactions and 2 genes.

reaction | equation | compartment | EC | gene rule | PMID
MGDGS_h3: monogalactosyldiacylglycerol synthase | UDP-alpha-D-galactose [chloroplast] + [GL0201] DG(16:0/18:2(9Z,12Z)), eukaryotic [chloroplastMembrane] → Uridine diphosphate [chloroplast] + H+, proton [chloroplast] + [GL0501] MGDG(16:0/18:2(9Z,12Z)), eukaryotic [chloroplastMembrane] | several | 2.4.1.46 | - | 11553816
FAD6_h12: omega-6 fatty acid desaturase, chloroplastic | O2, oxygen [chloroplast] + 2 H+, proton [chloroplast] + 2 Reduced ferredoxin [chloroplast] + [GL0501] MGDG(18:1(9Z)/18:2(9Z,12Z)) [chloroplastMembrane] → 2 H2O, water [chloroplast] + 2 Oxidized ferredoxin [chloroplast] + [GL0501] MGDG(18:2(9Z,12Z)/18:2(9Z,12Z)) [chloroplastMembrane] | several | 1.14.19.23 | LOC101265653 or lcl_NC_015444.3_prot_NP_001317649.1_51 | -
FAD7_8_h12: sn-2 acyl-lipid omega-3 desaturase, chloroplastic | O2, oxygen [chloroplast] + 2 H+, proton [chloroplast] + 2 Reduced ferredoxin [chloroplast] + [GL0501] MGDG(18:2(9Z,12Z)/18:2(9Z,12Z)) [chloroplastMembrane] → 2 H2O, water [chloroplast] + 2 Oxidized ferredoxin [chloroplast] + [GL0501] MGDG(18:2(9Z,12Z)_18:3(9Z,12Z,15Z)) [chloroplastMembrane] | several | 1.14.19.35 | - | 15545277
FAD6_h13: omega-6 fatty acid desaturase, chloroplastic | O2, oxygen [chloroplast] + 2 H+, proton [chloroplast] + 2 Reduced ferredoxin [chloroplast] + [GL0501] DGDG(18:1(9Z)_18:2(9Z,12Z)) [chloroplastMembrane] → 2 H2O, water [chloroplast] + 2 Oxidized ferredoxin [chloroplast] + [GL0501] DGDG(18:2(9Z,12Z)/18:2(9Z,12Z)) [chloroplastMembrane] | several | 1.14.19.23 | LOC101265653 or lcl_NC_015444.3_prot_NP_001317649.1_51 | -
DGDGS_h13: digalactosyldiacylglycerol synthase | UDP-alpha-D-galactose [chloroplast] + [GL0501] MGDG(16:0/18:2(9Z,12Z)), eukaryotic [chloroplastMembrane] → Uridine diphosphate [chloroplast] + H+, proton [chloroplast] + [GL0501] DGDG(16:0/18:2(9Z,12Z)), eukaryotic [chloroplastMembrane] | several | 2.4.1.241 | - | -
MGDGS_h4: monogalactosyldiacylglycerol synthase | UDP-alpha-D-galactose [chloroplast] + [GL0201] DG(18:2(9Z,12Z)/18:2(9Z,12Z)) [chloroplastMembrane] → Uridine diphosphate [chloroplast] + H+, proton [chloroplast] + [GL0501] MGDG(18:2(9Z,12Z)/18:2(9Z,12Z)) [chloroplastMembrane] | several | 2.4.1.46 | - | 11553816

Genes: LOC101265653, lcl_NC_015444.3_prot_NP_001317649.1_51